MAGs_co_12129 (ParkinsonLab/ChickenGIT_modeling): (S)-lactate fermentation to propanoate, acetate and hydrogen
Organism: an organism or community that the file does not name
4 reactions and 3 genes.

1. Acetyl-CoA:formate C-acetyltransferase, EC 2.3.1.54
   Pyruvate + CoA → Acetyl-CoA + Formate  (cytosol)
   Genes: MAGs_co_12129_fna14_34048_32042
   KEGG R00212; MetaNetX MNXR102514

2. acetyl-CoA:phosphate acetyltransferase, EC 2.3.1.8
   Phosphate + Acetyl-CoA ⇌ CoA + Acetylphosphate  (cytosol)
   Genes: MAGs_co_12129_fna7_79560_78571
   KEGG R00230; MetaNetX MNXR103319

3. ATP:acetate phosphotransferase, EC 2.7.2.1
   ATP + Acetate ⇌ ADP + Acetylphosphate  (cytosol)
   Genes: MAGs_co_12129_fna7_78549_77356
   KEGG R00315; MetaNetX MNXR95269

4. propanoyl-CoA:formate C-propanoyltransferase, EC 2.3.1.54
   CoA + 2-Oxobutyrate → Formate + Propionyl-CoA  (cytosol)
   Genes: MAGs_co_12129_fna14_34048_32042
   KEGG R06987; MetaNetX MNXR102135